TCA Cycle in an organism or community that the file does not name
Subsystem of TBepimetabat4163Balanced (celawson87/reverseEcology), a genome-scale metabolic model of an organism or community that the file does not name. It holds 5 reactions and 3 genes.

1. citrate hydro-lyase, EC 4.2.1.3
   Citrate <=> Isocitrate  (cytoplasm)
   Genes: unknown genes and kb|g.236066.CDS.606

2. Isocitrate:NADP+ oxidoreductase (decarboxylating), EC 1.1.1.42
   NADP + Isocitrate <=> H+ + Oxalosuccinate + NADPH  (cytoplasm)
   Genes: kb|g.236066.CDS.1096

3. Oxalosuccinate:NADP+ oxidoreductase (decarboxylating), EC 1.1.1.42
   H+ + Oxalosuccinate => CO2 + 2-Oxoglutarate  (cytoplasm)
   Genes: kb|g.236066.CDS.1096

4. 2-oxoglutarate synthase (rev), EC 1.2.7.3
   H+ + CO2 + Succinyl-CoA + Reducedferredoxin <=> CoA + 2-Oxoglutarate + Oxidizedferredoxin  (cytoplasm)
   Genes: kb|g.236066.CDS.740

5. citrate hydro-lyase, EC 4.2.1.3, 4.2.1.4
   Citrate <=> H2O + cis-Aconitate  (cytoplasm)
   Genes: unknown gene and kb|g.236066.CDS.606